Pathway: Phenylalanine, tyrosine and tryptophan biosynthesis - Staphylococcus schleiferi 1360-13
KEGG pathway ssch00400
Organism: Staphylococcus schleiferi 1360-13 (Prokaryotes > Bacteria > Bacilli > Staphylococcus)
Derived from the reference map by orthology, which does not show that the pathway is active here.
Class: Metabolism > Amino acid metabolism

Shikimate pathway, phosphoenolpyruvate + erythrose-4P => chorismate (module M00022, complete in this genome):
1. Phosphoenolpyruvate + D-Erythrose 4-phosphate => 2-Dehydro-3-deoxy-D-arabino-heptonate 7-phosphate. Phosphoenolpyruvate + D-Erythrose 4-phosphate + H2O <=> 2-Dehydro-3-deoxy-D-arabino-heptonate 7-phosphate + Orthophosphate (R01826, EC 2.5.1.54). Catalysed by 3-deoxy-7-phosphoheptulonate synthase / chorismate mutase: LH95_05145.
2. 2-Dehydro-3-deoxy-D-arabino-heptonate 7-phosphate => 3-Dehydroquinate. 2-Dehydro-3-deoxy-D-arabino-heptonate 7-phosphate <=> 3-Dehydroquinate + Orthophosphate (R03083, EC 4.2.3.4). Catalysed by 3-dehydroquinate synthase: LH95_06405.
3. 3-Dehydroquinate <=> 3-Dehydroshikimate. 3-Dehydroquinate <=> 3-Dehydroshikimate + H2O (R03084, EC 4.2.1.10). Catalysed by 3-dehydroquinate dehydratase I: LH95_09275.
4. 3-Dehydroshikimate <=> Shikimate. Shikimate + NADP+ <=> 3-Dehydroshikimate + NADPH + H+ (R02413, EC 1.1.1.25). Catalysed by shikimate dehydrogenase: LH95_05770.
5. Shikimate => Shikimate 3-phosphate. ATP + Shikimate <=> ADP + Shikimate 3-phosphate (R02412, EC 2.7.1.71). Catalysed by shikimate kinase: LH95_06090.
6. Shikimate 3-phosphate <=> 5-O-(1-Carboxyvinyl)-3-phosphoshikimate. Phosphoenolpyruvate + Shikimate 3-phosphate <=> Orthophosphate + 5-O-(1-Carboxyvinyl)-3-phosphoshikimate (R03460, EC 2.5.1.19). Catalysed by 3-phosphoshikimate 1-carboxyvinyltransferase: LH95_06410.
7. 5-O-(1-Carboxyvinyl)-3-phosphoshikimate => Chorismate. 5-O-(1-Carboxyvinyl)-3-phosphoshikimate <=> Chorismate + Orthophosphate (R01714, EC 4.2.3.5). Catalysed by chorismate synthase: LH95_06400.

Tryptophan biosynthesis, chorismate => tryptophan (module M00023, complete in this genome):
1. Chorismate => Anthranilate. Chorismate + Ammonia <=> Anthranilate + Pyruvate + H2O (R00985, EC 4.1.3.27). Catalysed by anthranilate synthase component I: LH95_01965; anthranilate synthase component II: LH95_01970. Alternatively: Chorismate + L-Glutamine <=> Anthranilate + Pyruvate + L-Glutamate (R00986, EC 4.1.3.27). Catalysed by anthranilate synthase component I: LH95_01965; anthranilate synthase component II: LH95_01970.
2. Anthranilate <=> N-(5-Phospho-D-ribosyl)anthranilate. N-(5-Phospho-D-ribosyl)anthranilate + Diphosphate <=> Anthranilate + 5-Phospho-alpha-D-ribose 1-diphosphate (R01073, EC 2.4.2.18). Catalysed by anthranilate phosphoribosyltransferase: LH95_01975.
3. N-(5-Phospho-D-ribosyl)anthranilate <=> 1-(2-Carboxyphenylamino)-1-deoxy-D-ribulose 5-phosphate (R03509, EC 5.3.1.24). Catalysed by phosphoribosylanthranilate isomerase: LH95_01985.
4. 1-(2-Carboxyphenylamino)-1-deoxy-D-ribulose 5-phosphate <=> Indoleglycerol phosphate. 1-(2-Carboxyphenylamino)-1-deoxy-D-ribulose 5-phosphate <=> Indoleglycerol phosphate + CO2 + H2O (R03508, EC 4.1.1.48). Catalysed by indole-3-glycerol phosphate synthase: LH95_01980.
5. Indoleglycerol phosphate <=> L-Tryptophan. L-Serine + Indoleglycerol phosphate <=> L-Tryptophan + D-Glyceraldehyde 3-phosphate + H2O (R02722, EC 4.2.1.20). Catalysed by tryptophan synthase alpha chain: LH95_01995; tryptophan synthase beta chain: LH95_01990.

Phenylalanine biosynthesis, chorismate => phenylpyruvate => phenylalanine (module M00024, partly present):
1. Chorismate <=> Prephenate (R01715, EC 5.4.99.5). Catalysed by chorismate mutase: LH95_05555; 3-deoxy-7-phosphoheptulonate synthase / chorismate mutase: LH95_05145.
2. Prephenate => Phenylpyruvate. Prephenate <=> Phenylpyruvate + H2O + CO2 (R01373, EC 4.2.1.51). Catalysed by prephenate dehydratase: LH95_04140.
3. Phenylpyruvate <=> L-Phenylalanine. L-Phenylalanine + 2-Oxoglutarate <=> Phenylpyruvate + L-Glutamate (R00694, EC 2.6.1.9). Catalysed by histidinol-phosphate aminotransferase: LH95_09620, LH95_01540.

Tyrosine biosynthesis, chorismate => HPP => tyrosine (module M00025, partly present):
1. Chorismate <=> Prephenate. Reaction R01715 (LH95_05555, LH95_05145), as in step 1 of module M00024.
2. Prephenate <=> 3-(4-Hydroxyphenyl)pyruvate. Prephenate + NAD+ <=> 3-(4-Hydroxyphenyl)pyruvate + CO2 + NADH + H+ (R01728, EC 1.3.1.12). Catalysed by prephenate dehydrogenase: LH95_06795.
3. 3-(4-Hydroxyphenyl)pyruvate <=> L-Tyrosine. L-Tyrosine + 2-Oxoglutarate <=> 3-(4-Hydroxyphenyl)pyruvate + L-Glutamate (R00734, EC 2.6.1.9). Catalysed by histidinol-phosphate aminotransferase: LH95_09620, LH95_01540.

Further reactions:
L-Arogenate => L-Phenylalanine. L-Arogenate <=> L-Phenylalanine + H2O + CO2 (R00691, EC 4.2.1.51). Catalysed by prephenate dehydratase: LH95_04140.
Indoleglycerol phosphate <=> Indole. Indoleglycerol phosphate <=> Indole + D-Glyceraldehyde 3-phosphate (R02340, EC 4.2.1.20). Catalysed by tryptophan synthase alpha chain: LH95_01995; tryptophan synthase beta chain: LH95_01990.
Indole => L-Tryptophan. L-Serine + Indole <=> L-Tryptophan + H2O (R00674, EC 4.2.1.20). Catalysed by tryptophan synthase alpha chain: LH95_01995; tryptophan synthase beta chain: LH95_01990.

Modules complete in this genome:
Shikimate pathway, phosphoenolpyruvate + erythrose-4P => chorismate (M00022)
Tryptophan biosynthesis, chorismate => tryptophan (M00023)
